S68_minglc_871_04-11-2021 (andreas-wagner-uzh/community-assembly-2022): Primary bile acid biosynthesis
Organism: an organism or community that the file does not name
8 reactions.
The model file names no subsystems; reactions are grouped by the subsystem or pathway that their identifiers have in BiGG, VMH, KEGG or MetaCyc, so a group may be only a fragment of its pathway.

1. 3alpha,7alpha,12alpha-trihydroxy-5beta-cholestanoate,NADPH:oxygenoxidoreductase (26-hydroxylating)
   NADPH + O2 + H+ + 3alpha,7alpha,12alpha-Trihydroxy-5beta-cholestan-26-al => H2O + NADP + 3alpha,7alpha,12alpha-Trihydroxy-5beta-cholestanate  (cytosol)

2. Chenodeoxycholate:CoA ligase (AMP-forming)
   PPi + AMP + Chenodeoxycholoyl-CoA <=> ATP + CoA + Chenodeoxycholate  (cytosol)

3. Glycochenodeoxycholate amidohydrolase
   H2O + Chenodeoxyglycocholate => Glycine + Chenodeoxycholate  (cytosol)

4. Choloyl-CoA:glycine N-choloyltransferase
   Glycine + Choloyl-CoA => CoA + Glycocholate  (cytosol)

5. 3alpha,7alpha-dihydroxy-5beta-cholanoyl-CoA:glycineN-choloyltransferase
   Glycine + Chenodeoxycholoyl-CoA => CoA + Chenodeoxyglycocholate  (cytosol)

6. Choloyl-CoA:glycine N-choloyltransferase
   taur + Choloyl-CoA => CoA + Taurocholate  (cytosol)

7. choloyl-CoA hydrolase
   H2O + Choloyl-CoA <=> CoA + Cholate  (cytosol)

8. Cholate:CoA ligase (AMP-forming)
   ATP + CoA + Cholate <=> PPi + AMP + Choloyl-CoA  (cytosol)